Oxidative phosphorylation in Saccharomyces cerevisiae S288C
Subsystem of tarmod (hongzhonglu/AlphaGEM), a genome-scale metabolic model of Saccharomyces cerevisiae S288C. It holds 6 reactions and 23 genes.

reaction | equation | compartment | EC | gene rule | PMID
r_0568: inorganic diphosphatase | diphosphate + H2O -> H+ + 2 phosphate | cytosol | 3.6.1.1 | P83777 | 8224193
r_0569: inorganic diphosphatase | diphosphate + H2O -> H+ + 2 phosphate | mitochondrion | 3.6.1.1 | Q5APF8 | 1648084
r_0770: NADH dehydrogenase, cytosolic/mitochondrial | H+ [cytosol] + NADH [cytosol] + ubiquinone-6 [mitochondrion] -> NAD [cytosol] + ubiquinol-6 [mitochondrion] | several | 1.6.5.9 | Q5AEC9 or A0A1D8PQ66 | 9733747
r_1086: V-ATPase, vacuole | ATP [cytosol] + H+ [cytosol] + H2O [cytosol] -> ADP [cytosol] + 2 H+ [vacuole] + phosphate [cytosol] | several | 3.1.-.-, 3.6.3.14 | (Q59PT0 and Q5AJB1 and A0A1D8PK00 and P87220 and A0A1D8PH17 and A0A1D8PFL8 and Q59U85 and Q5A2U9 and A0A1D8PKX3 and Q59R99 and A0A1D8PS38 and Q5AH00 and A0A1D8PSX0 and A0A1D8PFA9 and Q59WG7 and A0A1D8PEY4) or (Q59PT0 and Q5AJB1 and A0A1D8PK00 and P87220 and A0A1D8PH17 and A0A1D8PFL8 and Q59U85 and Q5A2U9 and A0A1D8PKX3 and A0A1D8PPB0 and A0A1D8PS38 and Q5AH00 and A0A1D8PSX0 and A0A1D8PFA9 and Q59WG7 and A0A1D8PEY4) or (Q59PT0 and Q5AJB1 and A0A1D8PK00 and P87220 and A0A1D8PH17 and A0A1D8PFL8 and Q59U85 and Q5A2U9 and A0A1D8PKX3 and Q59R99 and A0A1D8PS38 and Q5AH00 and A0A1D8PSX0 and Q59WG7 and A0A1D8PEY4) or (Q59PT0 and Q5AJB1 and A0A1D8PK00 and P87220 and A0A1D8PH17 and A0A1D8PFL8 and Q59U85 and Q5A2U9 and A0A1D8PKX3 and A0A1D8PPB0 and A0A1D8PS38 and Q5AH00 and A0A1D8PSX0 and Q59WG7 and A0A1D8PEY4) | 11278748, 11836511
r_0437: ferrocytochrome-c:hydrogen-peroxide oxidoreductase | 2 ferrocytochrome c + hydrogen peroxide -> 2 ferricytochrome c + 2 H2O | mitochondrion | 1.11.1.5 | P53698 and Q5AEN1 | -
r_4382: thiosulfate:ferricytochrome-c oxidoreductase | 2 ferricytochrome c [mitochondrion] + 2 thiosulfate [cytosol] <-> 2 ferrocytochrome c [mitochondrion] + tetrathionate [cytosol] | several | 1.8.2.2 | - | -

Genes: P53698, Q5AEN1, P83777, Q5APF8, Q5AEC9, A0A1D8PQ66, Q59PT0, Q5AJB1, A0A1D8PK00, P87220, A0A1D8PH17, A0A1D8PFL8, Q59U85, Q5A2U9, A0A1D8PKX3, Q59R99, A0A1D8PS38, Q5AH00, A0A1D8PSX0, A0A1D8PFA9, Q59WG7, A0A1D8PEY4, A0A1D8PPB0